One subsystem of AGORA2 Staphylococcus aureus M0240, a genome-scale metabolic model of Staphylococcus aureus M0240, version 2.01: 22 reactions and 23 genes.

- L-aspartate + ATP → 4-Phospho-L-aspartate + ADP in the cytosol. aspartate kinase, irreversible, encoded by 1224923.3.1225.peg or 1224923.3.1290.peg.
- L-Aspartate 4-semialdehyde + Nicotinamide adenine dinucleotide phosphate + hydrogenphosphate ⇌ 4-Phospho-L-aspartate + proton + Nicotinamide adenine dinucleotide phosphate - reduced in the cytosol. aspartate-semialdehyde dehydrogenase (EC 1.2.1.11), encoded by 1224923.3.1291_2.peg. MetaNetX MNXR832.
- Choline + Nicotinamide adenine dinucleotide → betaine aldehyde + proton + Nicotinamide adenine dinucleotide - reduced in the cytosol. choline dehydrogenase (EC 1.1.1.-, 1.1.1.1), encoded by B956_RS06840. Rhea 33054; KEGG R08557; MetaNetX MNXR96697.
- betaine aldehyde + Water + Nicotinamide adenine dinucleotide → glycine betaine + 2 proton + Nicotinamide adenine dinucleotide - reduced in the cytosol. betaine-aldehyde dehydrogenase (EC 1.2.1.8), encoded by B956_RS06845. Rhea 15308; KEGG R02565; MetaNetX MNXR96237.
- betaine aldehyde + Water + Nicotinamide adenine dinucleotide phosphate → glycine betaine + 2 proton + Nicotinamide adenine dinucleotide phosphate - reduced in the cytosol. betaine-aldehyde dehydrogenase (EC 1.2.1.8), encoded by B956_RS06845. Rhea 30070; KEGG R02566; MetaNetX MNXR96238.
- proton + 3-hydroxypyruvate + Nicotinamide adenine dinucleotide - reduced ⇌ D-glycerate + Nicotinamide adenine dinucleotide in the cytosol. glycerate dehydrogenase (EC 1.1.1.29), encoded by B956_RS05340 or B956_RS11915. MetaNetX MNXR2769.
- proton + 3-hydroxypyruvate + Nicotinamide adenine dinucleotide phosphate - reduced ⇌ D-glycerate + Nicotinamide adenine dinucleotide phosphate in the cytosol. Glycerate dehydrogenase (NADP) (EC 1.1.1.79, 1.1.1.81), encoded by B956_RS05340 or B956_RS11915. MetaNetX MNXR3016.
- L-homoserine + Nicotinamide adenine dinucleotide ⇌ L-Aspartate 4-semialdehyde + proton + Nicotinamide adenine dinucleotide - reduced in the cytosol. homoserine dehydrogenase (NADH) (EC 1.1.1.3), encoded by 1224923.3.1226.peg. MetaNetX MNXR3044.
- L-homoserine + Nicotinamide adenine dinucleotide phosphate ⇌ L-Aspartate 4-semialdehyde + proton + Nicotinamide adenine dinucleotide phosphate - reduced in the cytosol. homoserine dehydrogenase (NADPH) (EC 1.1.1.3), encoded by 1224923.3.1226.peg. MetaNetX MNXR3045.
- ATP + L-homoserine → ADP + proton + O-phosphonato-L-homoserine(2-) in the cytosol. homoserine kinase (EC 2.7.1.39), encoded by 1224923.3.1228_6.peg. Rhea 13988; KEGG R01771; MetaNetX MNXR100737.
- Water + O-phosphonato-L-homoserine(2-) → hydrogenphosphate + L-threonine in the cytosol. Threonine Synthase (EC 4.2.3.1), encoded by 1224923.3.1227.peg. KEGG R01466; MetaNetX MNXR104846.
- L-threonine → Acetaldehyde + Glycine in the cytosol. Threonine aldolase, encoded by 1224923.3.1214.peg.
- Glycine + proton + Lipoylprotein → S-Aminomethyldihydrolipoylprotein + Carbon dioxide in the cytosol. glycine-cleavage complex (EC 1.4.4.2), encoded by B956_RS14980 or B956_RS14985. MetaNetX MNXR55549.
- S-Aminomethyldihydrolipoylprotein + 5,6,7,8-Tetrahydrofolate → Dihydrolipolprotein + 5,10-Methylenetetrahydrofolate + Ammonium in the cytosol. glycine cleavage complex (EC 2.1.2.10), encoded by B956_RS11380 and B956_RS14990. MetaNetX MNXR82977.
- Dihydrolipolprotein + Nicotinamide adenine dinucleotide → proton + Lipoylprotein + Nicotinamide adenine dinucleotide - reduced in the cytosol. glycine-cleavage complex (EC 1.8.1.4), encoded by (unknown gene and B956_RS11380) or (B956_RS11380 and B956_RS14985 and B956_RS14980). MetaNetX MNXR2572.
- L-serine + 5,6,7,8-Tetrahydrofolate ⇌ Glycine + Water + 5,10-Methylenetetrahydrofolate in the cytosol. Glycine Hydroxymethyltransferase, Reversible (EC 2.1.2.1), encoded by 1224923.3.1992.peg. Rhea 15484; KEGG R00945; MetaNetX MNXR100142.
- Acetyl-CoA + Glycine → L-2-amino-3-oxobutanoic acid + Coenzyme A in the cytosol. glycine C-acetyltransferase irreversible, encoded by 1224923.3.422_4.peg.
- Nicotinamide adenine dinucleotide + L-threonine → L-2-amino-3-oxobutanoic acid + proton + Nicotinamide adenine dinucleotide - reduced in the cytosol. L-threonine dehydrogenase (EC 1.1.1.103), encoded by 1224923.3.425.peg. MetaNetX MNXR69968.
- L-threonine → 2-Oxobutanoate + Ammonium in the cytosol. L-Threonine Deaminase (EC 4.3.1.19), encoded by 1224923.3.1335_2.peg or 1224923.3.1940_3.peg. KEGG R00996; MetaNetX MNXR104714.
- 3-Phospho-D-glycerate + Nicotinamide adenine dinucleotide ⇌ 3-phosphonatooxypyruvate(3-) + proton + Nicotinamide adenine dinucleotide - reduced in the cytosol. 3-Phospho-D-glycerateNAD+ 2-oxidoreductase (EC 1.1.1.95), encoded by B956_RS15920. MetaNetX MNXR4184.
- 3-phosphonatooxypyruvate(3-) + L-glutamate → 2-Oxoglutarate + O-Phospho-L-serine in the cytosol. Phosphoserine Transaminase (EC 2.6.1.52), encoded by 1224923.3.1626_3.peg. Rhea 14332; KEGG R04173; MetaNetX MNXR103225.
- Water + O-Phospho-L-serine → hydrogenphosphate + L-serine in the cytosol. Phosphoserine Phosphatase (L-Serine) (EC 3.1.3.3), encoded by 1224923.3.1628_4.peg. Rhea 21211; KEGG R00582; MetaNetX MNXR103260.

Genes: 1224923.3.1291_2.peg, 1224923.3.1225.peg, 1224923.3.1290.peg, B956_RS06845, B956_RS06840, B956_RS14980, B956_RS14985, B956_RS11380, B956_RS14990, 1224923.3.1992.peg, 1224923.3.422_4.peg, B956_RS05340, B956_RS11915, 1224923.3.1226.peg, 1224923.3.1228_6.peg, B956_RS15920, 1224923.3.1626_3.peg, 1224923.3.1628_4.peg, 1224923.3.1214.peg, 1224923.3.425.peg, 1224923.3.1335_2.peg, 1224923.3.1940_3.peg, 1224923.3.1227.peg

Subsystem: Glycine, serine, alanine, and threonine metabolism